Cardiolipin Biosynthesis CL(16:1(9Z)/20:3(11Z,14Z,17Z)/18:4(6Z,9Z,12Z,15Z)/18:0) (SMP0210863)

Organism: Homo sapiens
Category: Metabolite Pathway / Metabolic

Reactions among these elements
1. Dihydroxyacetone phosphate + NADH => Glycerol 3-phosphate + NAD; catalysed by Glycerol-3-phosphate dehydrogenase [NAD(+)], cytoplasmic (GPD1)

Proteins
Glycerol-3-phosphate dehydrogenase [NAD(+)], cytoplasmic (GPD1, P21695); 1-Acyl-sn-glycerol-3-phosphate acyltransferase epsilon (AGPAT5, Q9NUQ2); Phosphatidate cytidylyltransferase 2 (CDS2, O95674); CDP-diacylglycerol--glycerol-3-phosphate 3-phosphatidyltransferase, mitochondrial (PGS1, Q32NB8); Phosphatidylglycerophosphatase and protein-tyrosine phosphatase 1 (PTPMT1, Q8WUK0); Cardiolipin synthase (CRLS1, Q9UJA2); Glycerol-3-phosphate acyltransferase

Genes in the diagram
GPAM

Metabolites
Coenzyme A; Cytidine monophosphate; Cytidine triphosphate; Dihydroxyacetone phosphate; Eicosatrienoyl-CoA; Glycerol 3-phosphate; Hydrogen Ion; LysoPA(16:1(9Z)/0:0); NAD; NADH; PG(16:0/16:0); Phosphate; Pyrophosphate; Water

Description
Cardiolipin (CL) is an important component of the inner mitochondrial membrane where it constitutes about 20% of the total lipid composition. It is essential for the optimal function of numerous enzymes that are involved in mitochondrial energy metabolism (Wikipedia). Cardiolipin biosynthesis occurs mainly in the mitochondria, but there also exists an alternative synthesis route for CDP-diacylglycerol that takes place in the endoplasmic reticulum. This second route may supplement this pathway. All membrane-localized enzymes are coloured dark green in the image. First, dihydroxyacetone phosphate (or glycerone phosphate) from glycolysis is used by the cytosolic enzyme glycerol-3-phosphate dehydrogenase [NAD(+)] to synthesize sn-glycerol 3-phosphate. Second, the mitochondrial outer membrane enzyme glycerol-3-phosphate acyltransferase esterifies an acyl-group to the sn-1 position of sn-glycerol 3-phosphate to form 1-acyl-sn-glycerol 3-phosphate (lysophosphatidic acid or LPA). Third, the enzyme 1-acyl-sn-glycerol-3-phosphate acyltransferase converts LPA into phosphatidic acid (PA or 1,2-diacyl-sn-glycerol 3-phosphate) by esterifying an acyl-group to the sn-2 position of the glycerol backbone. PA is then transferred to the inner mitochondrial membrane to continue cardiolipin synthesis. Fourth, magnesium-dependent phosphatidate cytidylyltransferase catalyzes the conversion of PA into CDP-diacylglycerol. Fifth, CDP-diacylglycerol--glycerol-3-phosphate 3-phosphatidyltransferase synthesizes phosphatidylglycerophosphate (PGP). Sixth, phosphatidylglycerophosphatase and protein-tyrosine phosphatase dephosphorylates PGP to form phosphatidylglycerol (PG). Last, cardiolipin synthase catalyzes the synthesis of cardiolipin by transferring a phosphatidyl group from a second CDP-diacylglycerol to PG. It requires a divalent metal cation cofactor.

References
PMID 16678169, PMID 21173190, PMID 22409430, PMID 16460752, PMID 24549054, PMID 7772607, PMID 14702039, PMID 17974005